One subsystem of FNEB6-bin-4_model_KBase_model (celawson87/reverseEcology), a genome-scale metabolic model of an organism or community that the file does not name: 16 reactions and 17 genes.
The model file names no subsystems; reactions are grouped by the subsystem or pathway that their identifiers have in BiGG, VMH, KEGG or MetaCyc, so a group may be only a fragment of its pathway.

- 4 H+ + UroporphyrinogenI ⇌ 4 CO2 + CoproporphyrinogenI in the cytosol_0. Uroporphyrinogen I carboxy-lyase (EC 4.1.1.37), encoded by FNEB6-bin-4.genome.CDS.4386.
- 2 5-Aminolevulinate → 2 H2O + H+ + Porphobilinogen in the cytosol_0. 5 aminolevulinate hydro lyase adding 5 aminolevulinate and cyclizing porphobilinogen forming (EC 4.2.1.24), encoded by FNEB6-bin-4.genome.CDS.4391.
- H2O + 4 Porphobilinogen → 4 NH3 + Hydroxymethylbilane in the cytosol_0. porphobilinogen 4 2 carboxyethyl 3 carboxymethylpyrrol 2 ylmethyltransferase hydrolysing (EC 2.5.1.61, 4.3.1.8), encoded by FNEB6-bin-4.genome.CDS.2842 or FNEB6-bin-4.genome.CDS.4390.
- Hydroxymethylbilane ⇌ H2O + UroporphyrinogenIII in the cytosol_0. Hydroxymethylbilane hydro-lyase(cyclizing) (EC 4.2.1.75), encoded by ((FNEB6-bin-4.genome.CDS.2841)) or ((FNEB6-bin-4.genome.CDS.3710)).
- 4 H+ + UroporphyrinogenIII ⇌ 4 CO2 + CoproporphyrinogenIII in the cytosol_0. Uroporphyrinogen-III carboxy-lyase (EC 4.1.1.37), encoded by FNEB6-bin-4.genome.CDS.4386.
- O2 + 2 H+ + CoproporphyrinogenIII ⇌ 2 H2O + 2 CO2 + ProtoporphyrinogenIX in the cytosol_0. Coproporphyrinogen:oxygen oxidoreductase(decarboxylating) (EC 1.3.3.3), encoded by FNEB6-bin-4.genome.CDS.3439.
- 3 O2 + 2 ProtoporphyrinogenIX ⇌ 6 H2O + 2 Protoporphyrin in the cytosol_0. Protoporphyrinogen-IX:oxygen oxidoreductase (EC 1.3.3.4), encoded by FNEB6-bin-4.genome.CDS.2846 or FNEB6-bin-4.genome.CDS.4387.
- Protoporphyrin + Fe2+ ⇌ Heme + 2 H+ in the cytosol_0. protoheme ferro lyase protoporphyrin forming (EC 4.99.1.1), encoded by FNEB6-bin-4.genome.CDS.4389.
- H2O + Heme + Farnesyldiphosphate ⇌ PPi + H+ + hemeO in the cytosol_0. protoheme IX farnesyltransferase (EC 2.5.1.-), encoded by FNEB6-bin-4.genome.CDS.5191.
- ATP + Adenosyl cobinamide ⇌ ADP + H+ + Adenosyl cobinamide phosphate in the cytosol_0. Adenosyl cobinamide kinase (EC 2.7.1.156), encoded by FNEB6-bin-4.genome.CDS.3740 or FNEB6-bin-4.genome.CDS.3642.
- GTP + Adenosyl cobinamide ⇌ GDP + H+ + Adenosyl cobinamide phosphate in the cytosol_0. rxn04413 (EC 2.7.1.156), encoded by FNEB6-bin-4.genome.CDS.3642 or FNEB6-bin-4.genome.CDS.3740.
- 5-Aminolevulinate ⇌ L-Glutamate1-semialdehyde in the cytosol_0. (S)-4-Amino-5-oxopentanoate 4,5-aminomutase (EC 5.4.3.8), encoded by FNEB6-bin-4.genome.CDS.4392.
- NADPH + H+ + L-Glutamyl-tRNA-Glu ⇌ NADP + L-Glutamate1-semialdehyde + tRNA-Glu in the cytosol_0. L glutamate semialdehyde NADP oxidoreductaseL glutamyl tRNAGlu forming (EC 1.2.1.70), encoded by FNEB6-bin-4.genome.CDS.4385.
- ATP + L-Glutamate + tRNA-Glu → PPi + AMP + H+ + L-Glutamyl-tRNA-Glu in the cytosol_0. L-Glutamate:tRNA(Glu) ligase (AMP-forming) (EC 6.1.1.17, 6.1.1.24), encoded by FNEB6-bin-4.genome.CDS.4519.
- 2 H+ + Cobalt-precorrin 8 ⇌ Cobyrinate in the cytosol_0. precorrin-8X methylmutase (EC 5.4.1.2, 5.4.99.60), encoded by FNEB6-bin-4.genome.CDS.2754.
- 3 H+ + Precorrin 8 ⇌ Hydrogenobyrinate in the cytosol_0. Precorrin 8X 11,12-methylmutase (EC 5.4.1.2, 5.4.99.61), encoded by FNEB6-bin-4.genome.CDS.2754.

Genes: FNEB6-bin-4.genome.CDS.4386, FNEB6-bin-4.genome.CDS.2842, FNEB6-bin-4.genome.CDS.4390, FNEB6-bin-4.genome.CDS.2841, FNEB6-bin-4.genome.CDS.3710, FNEB6-bin-4.genome.CDS.4519, FNEB6-bin-4.genome.CDS.4391, FNEB6-bin-4.genome.CDS.3740, FNEB6-bin-4.genome.CDS.3642, FNEB6-bin-4.genome.CDS.4392, FNEB6-bin-4.genome.CDS.2754, FNEB6-bin-4.genome.CDS.5191, FNEB6-bin-4.genome.CDS.3439, FNEB6-bin-4.genome.CDS.2846, FNEB6-bin-4.genome.CDS.4387, FNEB6-bin-4.genome.CDS.4385, FNEB6-bin-4.genome.CDS.4389

Subsystem: Porphyrin and chlorophyll metabolism